2702.451 (emmamglass/bacterialvaginosis_interactions): Aminobenzoate degradation
Organism: Gardnerella vaginalis
3 reactions and 3 genes.
The model file names no subsystems; reactions are grouped by the subsystem or pathway that their identifiers have in BiGG, VMH, KEGG or MetaCyc, so a group may be only a fragment of its pathway.
Gene identifiers with a prefix, such as vei:Veis_0353, appear to be sequence matches in KEGG and can belong to other species.

1. nitrosobenzene:NADP+ oxidoreductase, EC 1.7.1.-
   Nitrobenzol + NADPH + H+ <=> Nitrosobenzene + H2O + NADP  (cytosol)
   Genes: ag:AAK26512

2. hydroxylaminobenzene:NADP+ oxidoreductase, EC 1.7.1.-
   NADPH + H+ + Nitrosobenzene <=> N-Hydroxyarylamine + NADP  (cytosol)
   Genes: ag:AAK26512

3. Acylamide aminohydrolase, EC 3.5.1.4
   Benzamide + H2O => Benzoate + NH3  (cytosol)
   Genes: vei:Veis_0353 or lagg:B0E33_10030